SRR9275330.asm1 (Gibbons-Lab/2021_microbiome_course_data): Exchange and demand reactions
Organism: an organism or community that the file does not name
234 reactions.

Boundary reactions, cytosol, leaves the system: 2-Octaprenyl-6-hydroxyphenol; P-Cresol; Lipoate (protein bound).

Boundary reactions, extracellular space, both ways: (S)-Propane-1,2-diol; 1,5-Diaminopentane; 2,5-diketo-D-gluconate; 2-Aminoethylphosphonate; 2-Dehydro-D-gluconate; N 2 methyl 3 5 dinitrophenyl 4 methyl 3 5 dinitroaniline; 2 methylpropanoic acid; 2-Phosphoglycolate; N N bis 3 5 dinitrotolyl amine; 3 methylbutanoic acid; 3-Oxoadipate; 4-Aminobutanoate; 4-Amino-5-hydroxymethyl-2-methylpyrimidine; 4-Hydroxy-benzyl alcohol; 4-Hydroxybenzoate; Trans 4 Hydroxy L proline; 5'-deoxyribose; L-alanine-L-glutamate; Alpha L Arabinan; L-Cysteate; 3 hydroxy 5Z 8Z tetradecedienic acid; D-Arabitol; L Arabinitol; Acetoacetate; Acetaldehyde; N-Acetyl-D-glucosamine; N-Acetyl-D-mannosamine; N-Acetylneuraminate; R Acetoin; Acetamide; Adenine; 2-Oxoglutarate; Beta-Alanine; Ala L asp L; Ala L glu L; D-Alanine; L-Alanine; N-Acetyl-D-glucosamine(anhydrous)N-Acetylmuramic acid; L-Arabinose; Alpha-L-Arabinan (3 subunits); Arbutin 6-phosphate; Arbutin; L-Arginine; L-Ascorbate; L-Asparagine; Arsenite; L-Aspartate; Beta Alaninamide; Biotin; Benzyl alcohol; Calcium; Cellobiose; Cys Gly; Choline; Choline sulfate; Chsterol c; N,N'-diacetylchitobiose; Citrate; Chloride; CO2; Carbon monoxide; Coenzyme A; Co2+; Creatine cytosol; L-Carnitine; Creatinine; Copper; L-Cysteine; Decanoate (n-C10:0); Dextrin; 4,5-dihydroxy-2,3-pentanedione; Diacetyl; Deoxyribose; 1-deoxy-D-xylulose; Enterochelin; Ethanolamine; Fe2+; Iron (Fe3+); Fe(III)dicitrate; Ferrypyoverdine P putida KT2440 specific; Fe-enterobactin; Folate; N-Formimidoyl-L-glutamate; D-Fructose; L-fuculose; Sn-Glycero-3-phosphocholine; Sn-Glycero-3-phosphoethanolamine; Glycerophosphoglycerol; Sn-Glycero-3-phospho-1-inositol; Glycerophosphoserine; Beta D-Galactose; D-Galactose; Galactitol; D-Glucosamine; Glycolaldehyde; D-Glucose; Alpha D-glucose; L-Glutamine; L-Glutamate; Beta-1,3/1,4-glucan (Barley, n=4, Glc beta1->3,4 Glc); Beta-1,3/1,4-glucan (Barley, n=6, Glc beta1->3,4 Glc); Glutarate; Gly asn L; Gly asp L; Glycine; Gly glu L; Gly pro L C7H12N2O3; D-Glyceraldehyde; Glycine betaine; Glycerol 3-phosphate; Glycerol; Glycolate; Reduced glutathione; Guanine; H2O; Hydrogen sulfide; H+; Bicarbonate; Hexanesulfonate; 3-[(3aS,4S,5R,7aS)-5-hydroxy-7a-methyl-1-oxo-octahydro-1H-indene-4-carboxylate; L-Histidine; L-Homoserine; Hexanoate (n-C6:0); Hypoxanthine; Isobutanol; Isocitrate; Indole 3 acetaldehyde; L-Isoleucine; Indole 3 acetate; Myo-Inositol; Iron bound extracellular staphyloferrin A; Iron bound extracellular staphyloferrin B; Potassium; Lactose; L-Leucine; Lipoate; Laminaribiose; L-Lysine; D-Malate; L-Malate; Maltose; Maltoheptaose; Maltohexaose; Maltotriose; Maltotetraose; D-Mannose; Mannobiose (beta-1,4); Mannotriose (beta-1,4); Melibiose; Methanol.

Boundary reactions, extracellular space, both ways: Met L ala L C8H16N2O3S; D-Methionine; L-Methionine; L methionine R oxide; L Methionine S oxide; L-methionine-R-sulfoxide; L-Methionine Sulfoxide; Magnesium; S-Methyl-L-methionine; Manganese; D-Mannitol 1-phosphate; D-Mannitol; Molybdate; Methanesulfonate; Nicotinamide; Ammonium; Nitrite; Nitrate; O2; Octanoate (n-C8:0); Ornithine; Oxalate; Phenylacetaldehyde; Phenylethyl alcohol; Phenethylamine; L-Phenylalanine; Protoheme; Phosphate; Propionate (n-C3:0); Propanoyl phosphate; Diphosphate; L-Proline; Proline-histidine-glutamine tripeptide; Putrescine; Pyridoxine; Pyoverdine P putida specific; Raffinose; Ribitol; D-Ribose; Riboflavin C17H20N4O6; L-Rhamnose; Sulfur; Salmochelin-S4; Salmochelin-S4-Fe-III; D-Sorbitol; Selenate; D-Serine; L-Serine; Serine-glutamine-glycine tripeptide; Shikimate; Selenite; Sulfite; Sulfate; Spermidine; Staphyloferrin A; Staphyloferrin B; Succinate; Sucrose; L-tartrate; Taurine; Tetrathionate; Thiamin; L-Threonine; 2 4 6 Trinitrotoluene; Trehalose; L-Tryptophan; Thiosulfate; L-Tyrosine; Undecaprenyl diphosphate; Undecaprenyl phosphate; Uracil; Urate; Urea; Uridine; L-Valine; Xanthine; Xylotriose; D-Xylose; Xylan (4 backbone units, 1 glcur side chain); Xylobiose; Zinc.